Glutamate metabolism in an organism or community that the file does not name
Subsystem of SRR9220622.asm1 (Gibbons-Lab/2021_microbiome_course_data), a genome-scale metabolic model of an organism or community that the file does not name. It holds 9 reactions and 21 genes.
The model file names no subsystems; reactions are grouped by the subsystem or pathway that their identifiers have in BiGG, VMH, KEGG or MetaCyc, so a group may be only a fragment of its pathway.

1. Glutaminase (GLUNpp), EC 1.4.1.13, 1.4.7.1, 3.5.1.2, 3.5.1.38, 4.3.3.6, 6.3.4.2, 6.3.5.2, 6.3.5.4, 6.3.5.5
   L-Glutamine + H2O => L-Glutamate + Ammonium  (periplasm)
   Genes: k141_411_143 or k141_441_11

2. UDP N acetylglucosamine diphosphorylase (UDPACGLP), EC 2.7.7.23
   N-Acetyl-D-glucosamine 1-phosphate + H+ + UTP <=> Diphosphate + UDP-N-acetyl-D-galactosamine  (cytosol)
   Genes: k141_424_17

3. Glutamine synthetase (GLNS), EC 6.3.1.2
   ATP + L-Glutamate + Ammonium => ADP + L-Glutamine + H+ + Phosphate  (cytosol)
   Genes: k141_368_16 or k141_48_53

4. Glutaminase (GLUN), EC 1.4.1.13, 1.4.7.1, 3.5.1.2, 3.5.1.38, 4.3.3.6, 6.3.4.2, 6.3.5.2, 6.3.5.4, 6.3.5.5
   L-Glutamine + H2O => L-Glutamate + Ammonium  (cytosol)
   Genes: k141_137_45 or k141_181_148 or k141_181_149 or k141_356_32 or k141_411_187 or k141_441_11 or k141_510_1 or k141_69_8

5. Glutamate Decarboxylase (GLUDC), EC 4.1.1.15
   L-Glutamate + H+ => 4-Aminobutanoate + CO2  (cytosol)
   Genes: k141_156_20 or k141_521_1

6. Glutamate dehydrogenase  NAD (GLUDxi), EC 1.4.1.2, 1.4.1.3, 1.4.1.4
   L-Glutamate + H2O + NAD+ <=> 2-Oxoglutarate + H+ + NADH + Ammonium  (cytosol)
   Genes: k141_411_138

7. Glutamate dehydrogenase (NADP) (GLUDy), EC 1.4.1.13, 1.4.1.3, 1.4.1.4
   L-Glutamate + H2O + NADP+ <=> 2-Oxoglutarate + H+ + NADPH + Ammonium  (cytosol)
   Genes: k141_411_138 or (k141_321_138 and k141_321_139)

8. Glutamate synthase  NADH2 (GLUSx), EC 1.4.1.14
   2-Oxoglutarate + L-Glutamine + H+ + NADH => 2 L-Glutamate + NAD+  (cytosol)
   Genes: k141_137_45 or k141_321_138 or k141_55_1 or (k141_321_138 and k141_321_139) or (k141_321_138 and k141_460_29 and k141_83_24)

9. Glutamate synthase (NADPH) (GLUSy), EC 1.4.1.13
   2-Oxoglutarate + L-Glutamine + H+ + NADPH => 2 L-Glutamate + NADP+  (cytosol)
   Genes: k141_137_45 or k141_321_138 or k141_321_139 or k141_55_1 or (k141_156_83 and k141_321_138) or (k141_321_138 and k141_321_139)